AGORA2 Streptococcus agalactiae MRI Z1 218: Vitamin B6 metabolism
Organism: Streptococcus agalactiae MRI Z1 218
6 reactions and 5 genes.

reaction | equation | compartment | EC | gene rule | PMID
PLPS: Pyridoxine biosynthesis glutamine amidotransferase | Glyceraldehyde 3-phosphate + L-glutamine + D-ribulose 5-phosphate(2-) -> L-glutamate + 3 H2O + H+ + phosphate + Pyridoxal 5-phosphate | cytosol | 2.4.2.- | - | -
OHPBAT: O-Phospho-4-hydroxy-L-threonine:2-oxoglutarate aminotransferase | L-glutamate + 2-Oxo-3-hydroxy-4-phosphobutanoate <-> 2-Oxoglutarate + O-Phospho-4-hydroxy-L-threonine | cytosol | 2.6.1.52 | 1154881.3.97.peg | -
4HTHRS: 4-Hydroxy-L-threonine synthase | H2O + O-Phospho-4-hydroxy-L-threonine -> 4-Hydroxy-L-threonine + phosphate | cytosol | 4.2.3.1 | SAG0166_RS0110410 or WP_017649721.1 | -
PYDAMK: Pyridoxamine Kinase | ATP + Pyridoxamine -> ADP + H+ + Pyridoxamine 5-phosphate | cytosol | 2.7.1.35 | SAG0166_RS0109360 or WP_001220331.1 | -
PYDXK: Pyridoxal Kinase | ATP + Pyridoxal -> ADP + H+ + Pyridoxal 5-phosphate | cytosol | 2.7.1.35 | WP_001220331.1 or SAG0166_RS0109360 | -
PYDXNK: Pyridoxine Kinase | ATP + Pyridoxine -> ADP + H+ + Pyridoxine 5-phosphate | cytosol | 2.7.1.35 | WP_001220331.1 or SAG0166_RS0109360 | -

Genes: SAG0166_RS0110410, WP_017649721.1, 1154881.3.97.peg, SAG0166_RS0109360, WP_001220331.1